Cardiolipin Biosynthesis CL(15:1(11Z)/16:1(11Z)/15:1(11Z)/16:1(9Z)) (PW012043)

Organism: Saccharomyces cerevisiae S288C
Source: YMDB

Proteins
Probable 1-acyl-sn-glycerol-3-phosphate acyltransferase (SLC1, YDL052C, P33333); Glycerol-3-phosphate O-acyltransferase 1 (GPT1, YBL011W, P32784); Glycerol-3-phosphate O-acyltransferase 2 (GPT2, YKR067W, P36148); Lysophospholipid acyltransferase (ALE1, YOR175C, Q08548); CDP-diacylglycerol--glycerol-3-phosphate 3-phosphatidyltransferase (PGS1, YCL004W, P25578); Phosphatidate cytidylyltransferase (CDS1, YBR029C, P38221); Cardiolipin synthase (CRD1, YDL142C, Q07560); Lipase 5 (TGL5, YOR081C, Q12043); Lipase 4 (TGL4, YKR089C, P36165); Phosphatidylglycerophosphatase GEP4, mitochondrial (GEP4, YHR100C, P38812); Taz1p (N1NWI7); Cld1p (N1P9W4); Mitochondrial distribution and morphology protein 35 (MDM35, YKL053C-A, O60200); Mitochondrial distribution and morphology protein 10 (MDM10, YAL010C, P18409); Maintenance of mitochondrial morphology protein 1 (MMM1, YLL006W, P41800); Mitochondrial distribution and morphology protein 34 (MDM34, YGL219C, P53083); Phosphatidate cytidylyltransferase, mitochondrial (TAM41, YGR046W, P53230); Protein UPS1, mitochondrial (UPS1, YLR193C, Q05776); Lysophosphatidic acid:oleoyl-CoA acyltransferase 1 (LOA1, YPR139C, Q06508); Mitochondrial distribution and morphology protein 12 (MDM12, YOL009C, Q92328)

Metabolites
Coenzyme A; Glycerol 3-phosphate; Pyrophosphate; LPA(16:0/0:0); Cytidine triphosphate; Palmityl-CoA; Dihydroxyacetone phosphate; Cytidine monophosphate; NADPH; NADP; hexadec-2-enoyl-CoA; palmitoyl-CoA; hydron; water; phosphate; PA(16:0/16:1(9Z)); CL(15:1(11Z)/16:1(11Z)/15:1(11Z)/16:1(9Z)); 1-MLCL(0:0/16:0/16:0/16:0); 2-MLCL(16:0/16:0/16:0/0:0); CDP-DG(15:1(11Z)/16:1(11Z)); CDP-DG(15:1(11Z)/16:1(9Z)); PA(15:1(11Z)/16:1(11Z)); PGP(15:1(11Z)/16:1(11Z)); PG(15:1(11Z)/16:1(11Z)); Glycerone phosphate

Reactions of these enzymes among the pathway's metabolites
1. PA(15:1(11Z)/16:1(11Z)) + Hydrogen Ion + Cytidine triphosphate => Pyrophosphate + CDP-DG(15:1(11Z)/16:1(11Z)); enzyme: Phosphatidate cytidylyltransferase (CDS1), Phosphatidate cytidylyltransferase, mitochondrial (TAM41)
2. CDP-DG(15:1(11Z)/16:1(11Z)) + Glycerol 3-phosphate => PGP(15:1(11Z)/16:1(11Z)) + Hydrogen Ion + Cytidine monophosphate; enzyme: CDP-diacylglycerol--glycerol-3-phosphate 3-phosphatidyltransferase (PGS1)
3. PGP(15:1(11Z)/16:1(11Z)) + Water => Phosphate + PG(15:1(11Z)/16:1(11Z)); enzyme: Phosphatidylglycerophosphatase GEP4, mitochondrial (GEP4)
4. PG(15:1(11Z)/16:1(11Z)) + CDP-DG(15:1(11Z)/16:1(9Z)) => Cytidine monophosphate + Hydrogen Ion + CL(15:1(11Z)/16:1(11Z)/15:1(11Z)/16:1(9Z)); enzyme: Cardiolipin synthase (CRD1)
5. CL(15:1(11Z)/16:1(11Z)/15:1(11Z)/16:1(9Z)) => 1-MLCL(0:0/16:0/16:0/16:0); enzyme: Cld1p (N1P9W4)
6. 2-MLCL(16:0/16:0/16:0/0:0) => CL(15:1(11Z)/16:1(11Z)/15:1(11Z)/16:1(9Z)); enzyme: Taz1p (N1NWI7)